A KEGG organism pathway
Organism: Treponema pallidum Fribourg-Blanc (Prokaryotes > Bacteria > Spirochaetota > Treponema)
Projected from a reference pathway through KEGG orthologs, so not all of it need apply to this organism.

Genes
ddl (TPFB_0670): D-alanine--D-alanine ligase [K01921; EC 6.3.2.4]
alr (TPFB_0681): alanine racemase [K01775; EC 5.1.1.1]
murF (TPFB_0386): UDP-N-acetylmuramoyl-tripeptide--D-alanyl-D-alanine ligase [K01929; EC 6.3.2.10]
mraY (TPFB_0345): phospho-N-acetylmuramoyl-pentapeptide-transferase [K01000; EC 2.7.8.13]
murG (TPFB_0523): undecaprenyldiphospho-muramoylpentapeptide beta-N-acetylglucosaminyltransferase [K02563; EC 2.4.1.227]
vanY (TPFB_0221): serine-type D-Ala-D-Ala carboxypeptidase [K07260; EC 3.4.17.14]

Name of this pathway: Vancomycin resistance - Treponema pallidum Fribourg-Blanc
KEGG pathway tpb01502
Class: Human Diseases > Drug resistance: antimicrobial
